Lipopolysaccharide biosynthesis in an organism or community that the file does not name
Subsystem of bin94.mdl (vicru93/Community-scale-metabolic-modelling-in-AD), a genome-scale metabolic model of an organism or community that the file does not name. It holds 12 reactions and 3 genes.
The model file names no subsystems; reactions are grouped by the subsystem or pathway that their identifiers have in BiGG, VMH, KEGG or MetaCyc, so a group may be only a fragment of its pathway.

reaction | equation | compartment | EC | gene rule | PMID
rxn06729_c0: (R)-3-Hydroxytetradecanoly-[acyl-carrier-protein]:UDP-N-acetyl-glucosamine 3-O-(3-hydroxytetradecanoyl)transferase | UDP-N-acetylglucosamine + H+ + HMA => UDP-3-O-(beta-hydroxymyristoyl)-N-acetylglucosamine + ACP | cytosol | 2.3.1.129 | bin94.fa_assembly.RAST.CDS.1191_mRNA and bin94.fa_assembly.RAST.CDS.1191 | -
rxn03146_c0: UDP-3-O-[(3R)-3-hydroxymyristoyl]-N-acetylglucosamine amidohydrolase | H2O + UDP-3-O-(beta-hydroxymyristoyl)-N-acetylglucosamine => Acetate + UDP-3-O-(beta-hydroxymyristoyl)-D-glucosamine | cytosol | 3.5.1.108 | - | -
rxn06723_c0: (3R)-3-hydroxymyristoyl-[acyl-carrier protein]:UDP-3-O-[(3R)-3-hydroxymyristoyl]-alpha-D-glucosamine N-acetyltransferase | UDP-3-O-(beta-hydroxymyristoyl)-D-glucosamine + HMA => UDP-2,3-bis(3-hydroxytetradecanoyl)glucosamine + ACP | cytosol | 2.3.1.191 | - | -
rxn03159_c0: UDP-2,3-bis(3-hydroxytetradecanoyl)glucosamine:2,3-bis-(3-hydroxytetradecanoyl)-alpha-D-glucosaminyl-1-phosphate 2,3-bis(3-hydroxytetradecanoyl)-glucosaminyltransferase | UDP-2,3-bis(3-hydroxytetradecanoyl)glucosamine + Lipid X => UDP + Lipid A disaccharide | cytosol | 2.4.1.182 | - | -
rxn03181_c0: ATP:2,3,2',3'-tetrakis(3-hydroxytetradecanoyl)-D-glucosaminyl-beta-D-1,6-glucosaminyl-alpha-phosphate 4-O'-phosphotransferase | Lipid A disaccharide + ATP => Lipid IV(A) + ADP + H+ | cytosol | 2.7.1.130 | - | -
rxn03182_c0: CMP-3-deoxy-D-manno-oct-2-ulosonate:lipid IVA 3-deoxy-D-manno-oct-2-ulosonate transferase | CMP-KDO + Lipid IV(A) => CMP + H+ + KDO-lipid IV(A) | cytosol | 2.4.99.12 | - | -
rxn03439_c0: CMP-3-deoxy-D-manno-oct-2-ulosonate:(KDO)-lipid IVA 3-deoxy-D-manno-oct-2-ulosonate transferase | KDO-lipid IV(A) + CMP-KDO => CMP + H+ + kdo2-lipid iva | cytosol | 2.4.99.13 | - | -
rxn06865_c0: Endotoxin Synthesis (lauroyl transferase) | kdo2-lipid iva + Dodecanoyl-ACP => Lauroyl-KDO2-lipid IV(A) + ACP | cytosol | 2.3.1.241, 2.3.1.- | - | -
rxn03130_c0: UDP-2,3-bis[(3R)-3-hydroxymyristoyl]-alpha-D-glucosamine 2,3-bis[(3R)-3-hydroxymyristoyl]-beta-D-glucosaminyl 1-phosphate phosphohydrolase | H2O + UDP-2,3-bis(3-hydroxytetradecanoyl)glucosamine => 2 H+ + UMP + Lipid X | cytosol | 3.6.1.54 | - | -
rxn02331_c0: phosphoenolpyruvate:D-arabinose-5-phosphate C-(1-carboxyvinyl)transferase (phosphate-hydrolysing, 2-carboxy-2-oxoethyl-forming) | H2O + Phosphoenolpyruvate + D-Arabinose5-phosphate => Phosphate + 3-Deoxy-D-manno-octulosonate8-phosphate | cytosol | 4.1.2.16, 2.5.1.55 | - | -
rxn02404_c0: 3-Deoxy-D-manno-octulosonate-8-phosphate 8-phosphohydrolase | H2O + 3-Deoxy-D-manno-octulosonate8-phosphate => Phosphate + KDO | cytosol | 3.1.3.45 | bin94.fa_assembly.RAST.CDS.1131 | -
rxn02405_c0: CTP:3-deoxy-D-manno-octulosonate cytidylyltransferase | CTP + KDO => CMP-KDO + PPi + H+ | cytosol | 2.7.7.38 | - | -

Genes: bin94.fa_assembly.RAST.CDS.1131, bin94.fa_assembly.RAST.CDS.1191_mRNA, bin94.fa_assembly.RAST.CDS.1191